Model Exported from COBRA Toolbox (emilpaulitz/PCM): MetaCyc:4-amino-2-methyl-5-diphosphomethylpyrimidine biosynthesis I
Organism: an organism or community that the file does not name
3 reactions and 1 gene.

reaction | equation | compartment | EC | gene rule | PMID
R03472: 5-amino-1-(5-phospho-D-ribosyl)imidazole formate-lyase (decarboxylating, 4-amino-2-methyl-5-phosphomethylpyrimidine-forming) | 5-Aminoimidazole ribonucleotide + S-Adenosylmethionine + 1.45132 prot_O82392 -> Formate + L-Methionine + H+, proton + CO + 4-Amino-2-methyl-5-(phosphooxymethyl)pyrimidine + 5'-Deoxyadenosine | chloroplast | 4.1.99.17 | At2g29630 | -
R03472_REV: 5-amino-1-(5-phospho-D-ribosyl)imidazole formate-lyase (decarboxylating, 4-amino-2-methyl-5-phosphomethylpyrimidine-forming) (reversible) | Formate + L-Methionine + H+, proton + CO + 4-Amino-2-methyl-5-(phosphooxymethyl)pyrimidine + 5'-Deoxyadenosine + 0.991049 prot_O82392 -> 5-Aminoimidazole ribonucleotide + S-Adenosylmethionine | chloroplast | 4.1.99.17 | At2g29630 | -
R04509: ATP:4-amino-2-methyl-5-phosphomethylpyrimidine phosphotransferase | Adenosine 5-triphosphate + 4-Amino-2-methyl-5-(phosphooxymethyl)pyrimidine + 0.448197 prot_standard -> Adenosine 5-diphosphate + 2 H+, proton + 4-Amino-5-hydroxymethyl-2-methylpyrimidine diphosphate | chloroplast | 2.7.4.7 | - | -